A KEGG organism pathway
Organism: Escherichia coli O55:H7 CB9615 (EPEC) (Prokaryotes > Bacteria > Enterobacteria > Escherichia)
Projected from a reference pathway through KEGG orthologs, so not all of it need apply to this organism.

Reactions:
- Methylphosphonate => alpha-D-Ribose 1-methylphosphonate 5-triphosphate. ATP + Methylphosphonate <=> alpha-D-Ribose 1-methylphosphonate 5-triphosphate + Adenine (R10185, EC 2.7.8.37). Catalysed by alpha-D-ribose 1-methylphosphonate 5-triphosphate synthase subunit PhnL: phnL (G2583_4923); alpha-D-ribose 1-methylphosphonate 5-triphosphate synthase subunit PhnI: phnI (G2583_4926); alpha-D-ribose 1-methylphosphonate 5-triphosphate synthase subunit PhnH: phnH (G2583_4927); alpha-D-ribose 1-methylphosphonate 5-triphosphate synthase subunit PhnG: phnG (G2583_4928).
- alpha-D-Ribose 1-methylphosphonate 5-triphosphate => alpha-D-Ribose 1-methylphosphonate 5-phosphate. alpha-D-Ribose 1-methylphosphonate 5-triphosphate + H2O <=> alpha-D-Ribose 1-methylphosphonate 5-phosphate + Diphosphate (R10186, EC 3.6.1.63). Catalysed by alpha-D-ribose 1-methylphosphonate 5-triphosphate diphosphatase: phnM (G2583_4922).
- alpha-D-Ribose 1-methylphosphonate 5-phosphate => Methane + alpha-D-Ribose 1,2-cyclic phosphate 5-phosphate. alpha-D-Ribose 1-methylphosphonate 5-phosphate + S-Adenosyl-L-methionine + Reduced acceptor <=> alpha-D-Ribose 1,2-cyclic phosphate 5-phosphate + Methane + L-Methionine + 5'-Deoxyadenosine + Acceptor (R10204, EC 4.7.1.1). Catalysed by alpha-D-ribose 1-methylphosphonate 5-phosphate C-P lyase: phnJ (G2583_4925).
- alpha-D-Ribose 1,2-cyclic phosphate 5-phosphate => D-Ribose 1,5-bisphosphate. alpha-D-Ribose 1,2-cyclic phosphate 5-phosphate + H2O <=> D-Ribose 1,5-bisphosphate (R10205, EC 3.1.4.55). Catalysed by phosphoribosyl 1,2-cyclic phosphate phosphodiesterase: phnP (G2583_4919).
- 2-Aminoethylphosphonate => 2-Acetamidoethylphosphonate. Acetyl-CoA + 2-Aminoethylphosphonate <=> 2-Acetamidoethylphosphonate + CoA (R11479, EC 2.3.1.280). Catalysed by (aminoalkyl)phosphonate N-acetyltransferase / [protein]-L-lysine N-acetyltransferase: phnO (G2583_4920).

Name of this pathway: Phosphonate and phosphinate metabolism - Escherichia coli O55:H7 CB9615 (EPEC)
KEGG pathway eok00440
Class: Metabolism > Metabolism of other amino acids

Natural products containing carbon-phosphorous bonds, so-called C-P compounds, are derivatives of phosphonate and phosphinate with substitution of alkyl group for hydrogen of phosphorus-hydrogen bonds. C-P compounds have been found in many organisms, but only protists and bacteria, mostly Actinobacteria, have biosynthetic capacity. A common reaction in the biosynthetic pathway is C-P bond forming reaction from phosphoenolpyruvate (PEP) to phosphonopyruvate (PnPy) catalyzed by PEP phosphomutase. 2-Aminoethylphosphonate (AEP) is the most abundant C-P compound in the natural world. AEP derivatives include phosphonoprotein, phosphonoglycan, and phosphonolipid. Other known C-P compounds are bioactive substances used in medicine (antibiotics) and agriculture (herbicide) such as fosfomycin, FR-33289, rhizocticin, and bialaphos.
